One subsystem of SRR9205890.asm1 (Gibbons-Lab/2021_microbiome_course_data), a genome-scale metabolic model of an organism or community that the file does not name: 135 reactions and 106 genes.
The model file names no subsystems; reactions are grouped by the subsystem or pathway that their identifiers have in BiGG, VMH, KEGG or MetaCyc, so a group may be only a fragment of its pathway.

- 3-Hydroxypropanal + H+ + Nicotinamide adenine dinucleotide phosphate - reduced <-> 1,3-Propanediol + Nicotinamide adenine dinucleotide phosphate in the cytosol. 1,3-propanediol dehydrogenase, encoded by k141_11_82.
- 2-Dehydro-D-gluconate + H+ + Nicotinamide adenine dinucleotide - reduced -> D-Gluconate + Nicotinamide adenine dinucleotide in the cytosol. 2-dehydro-D-gluconate reductase (NADH), encoded by k141_25_63.
- D-Gluconate + Nicotinamide adenine dinucleotide <-> 5-Dehydro-D-gluconate + H+ + Nicotinamide adenine dinucleotide - reduced in the cytosol. 5-keto-D-gluconate 5-reductase, encoded by k141_29_36.
- 5-Dehydro-D-gluconate + H+ + Nicotinamide adenine dinucleotide phosphate - reduced -> D-Gluconate + Nicotinamide adenine dinucleotide phosphate in the cytosol. 5-dehydro-D-gluconate reductase (EC 1.1.1.69), encoded by k141_29_36.
- ATP + D-Gluconate -> 6-Phospho-D-gluconate + ADP + H+ in the cytosol. Gluconokinase (EC 2.7.1.12), encoded by k141_35_307.
- 5-Dehydro-D-gluconate + H+ + Nicotinamide adenine dinucleotide - reduced <-> L-Idonate + Nicotinamide adenine dinucleotide in the cytosol. L-idonate 5-dehydrogenase (EC 1.1.1.264, 1.1.1.366), no gene assigned.
- 2-Dehydro-D-gluconate + H+ + Nicotinamide adenine dinucleotide phosphate - reduced -> D-Gluconate + Nicotinamide adenine dinucleotide phosphate in the cytosol. 2-dehydro-D-gluconate reductase (NADPH) (EC 1.1.1.215), encoded by k141_25_63.
- 1,4-alpha-D-glucan -> Maltohexaose in the cytosol. Alpha-amylase, encoded by k141_10_86.
- Maltose + Maltohexaose -> D-Glucose + Maltoheptaose in the cytosol. Amylomaltase (maltohexaose) (EC 2.4.1.25), encoded by k141_28_360.
- D-Glucose <-> D-Fructose in the cytosol. Xylose isomerase (EC 5.3.1.5), encoded by k141_26_501.
- ATP + D-Fructose -> ADP + D-Fructose 6-phosphate + H+ in the cytosol. Hexokinase (D-fructose:ATP) (EC 2.7.1.1, 2.7.1.4), encoded by k141_11_200 or k141_17_3 or k141_27_42 or k141_49_192.
- D-Fructose 6-phosphate + H2O -> D-Fructose + Phosphate in the cytosol. D-fructose 6-phosphate phosphatase, encoded by k141_25_152 or k141_35_341.
- D-Mannose 6-phosphate <-> D-Fructose 6-phosphate in the cytosol. Mannose-6-phosphate isomerase (EC 5.3.1.8), encoded by k141_10_310 or k141_28_205 or k141_49_93.
- H2O + Maltoheptaose -> D-Glucose + Maltohexaose in the cytosol. Maltodextrin glucosidase (maltoheptaose) (EC 3.2.1.20), encoded by k141_10_86 or k141_40_77.
- H2O + Maltohexaose -> D-Glucose + Maltopentaose in the cytosol. Maltodextrin glucosidase (maltohexaose) (EC 3.2.1.20), encoded by k141_10_86 or k141_40_77.
- Maltose + Maltopentaose -> D-Glucose + Maltohexaose in the cytosol. Amylomaltase (maltopentaose) (EC 2.4.1.25), encoded by k141_28_360.
- Maltohexaose + Phosphate <-> D-Glucose 1-phosphate + Maltopentaose in the cytosol. Maltodextrin phosphorylase (maltohexaose) (EC 2.4.1.1), encoded by k141_11_9.
- Maltopentaose + Phosphate <-> D-Glucose 1-phosphate + Maltotetraose in the cytosol. Maltodextrin phosphorylase (maltopentaose) (EC 2.4.1.1), encoded by k141_11_9.
- Maltoheptaose + Phosphate <-> D-Glucose 1-phosphate + Maltohexaose in the cytosol. Maltodextrin phosphorylase (maltoheptaose) (EC 2.4.1.1), encoded by k141_11_9.
- D-Glucose 1-phosphate <-> D-Glucose 6-phosphate in the cytosol. Phosphoglucomutase (EC 5.4.2.2, 5.4.2.5, 5.4.2.8), encoded by k141_23_61 or k141_25_44 or k141_28_345 or k141_28_406 or k141_35_254.
- Alpha-D-Galactose 1-phosphate + UDPglucose <-> D-Glucose 1-phosphate + UDPgalactose in the cytosol. UDPglucose--hexose-1-phosphate uridylyltransferase (EC 2.7.7.12), no gene assigned.
- UDPglucose <-> UDPgalactose in the cytosol. UDPglucose 4-epimerase (EC 5.1.3.2), encoded by k141_10_279 or k141_11_142 or k141_23_108 or k141_26_321 or k141_48_88.
- Maltohexaose -> Maltotetraosyltrehalose in the cytosol. Maltooligosyltrehalose synthase (maltohexaose), no gene assigned.
- H2O + Maltotetraosyltrehalose -> Maltotetraose + Trehalose in the cytosol. Maltooligosyltrehalose trehalohydrolase (maltotetraosyltrehalose), encoded by k141_10_34.
- Maltose + Maltotetraose -> D-Glucose + Maltopentaose in the cytosol. Amylomaltase (maltotetraose) (EC 2.4.1.25), encoded by k141_28_360.
- H2O + Maltopentaose -> D-Glucose + Maltotetraose in the cytosol. Maltodextrin glucosidase (maltopentaose) (EC 3.2.1.20, 3.2.1.74), encoded by k141_10_86 or k141_40_77.
- H2O + Maltotetraose -> D-Glucose + Maltotriose in the cytosol. Maltodextrin glucosidase (maltotetraose), encoded by k141_10_86 or k141_40_77.
- Maltose + Maltotriose -> D-Glucose + Maltotetraose in the cytosol. Amylomaltase (maltotriose) (EC 2.4.1.25), encoded by k141_28_360.
- Maltotetraose -> Maltosyltrehalose in the cytosol. Maltooligosyltrehalose synthase (maltotetraose), no gene assigned.
- H2O + Maltosyltrehalose -> Maltose + Trehalose in the cytosol. Maltooligosyltrehalose trehalohydrolase (maltosyltrehalose), encoded by k141_10_34.
- Trehalose <-> Maltose in the cytosol. Maltose trehalose isomerase (EC 5.4.99.16), encoded by k141_10_34.
- H2O + Maltotriose -> D-Glucose + Maltose in the cytosol. Maltodextrin glucosidase (maltotriose) (EC 3.2.1.20), encoded by k141_10_86 or k141_40_77.
- Maltopentaose -> Maltotriosyltrehalose in the cytosol. Maltooligosyltrehalose synthase (maltopentaose), no gene assigned.
- H2O + Maltotriosyltrehalose -> Maltotriose + Trehalose in the cytosol. Maltooligosyltrehalose trehalohydrolase (maltotriosyltrehalose), encoded by k141_10_34.
- 1,4-alpha-D-glucan -> Maltohexaose in the periplasm. Alpha-amylase (periplasm), encoded by k141_27_1.
- N-acetylmuramate 6-phosphate + H2O -> N-Acetyl-D-glucosamine 6-phosphate + D-Lactate in the cytosol. N-acetylmuramate 6-phosphate hydrolase (EC 4.2.1.126), encoded by k141_35_136.
- N-Acetyl-D-glucosamine 6-phosphate + H2O -> Acetate + D-Glucosamine 6-phosphate in the cytosol. N-acetylglucosamine-6-phosphate deacetylase (EC 3.5.1.25), encoded by k141_10_182 or k141_10_371.
- D-Glucosamine 6-phosphate + H2O -> D-Fructose 6-phosphate + Ammonium in the cytosol. Glucosamine-6-phosphate deaminase (EC 3.5.99.6), encoded by k141_9_119.
- N-Acetyl-D-mannosamine 6-phosphate <-> N-Acetyl-D-glucosamine 6-phosphate in the cytosol. N-acetylmannosamine 6-phosphate epimerase (EC 5.1.3.9), no gene assigned.
- N-Acetylneuraminate -> N-Acetyl-D-mannosamine + Pyruvate in the cytosol. N-Acetylneuraminate lyase (EC 4.1.3.3), encoded by k141_47_12 or k141_49_193.
- N-Acetyl-D-mannosamine + ATP -> N-Acetyl-D-mannosamine 6-phosphate + ADP + H+ in the cytosol. N-acetyl-D-mannosamine kinase (EC 2.7.1.60), encoded by k141_35_20.
- Methylisocitrate <-> Pyruvate + Succinate in the cytosol. Methylisocitrate lyase (EC 4.1.3.30), encoded by k141_4_27.
- 3-Methylbutanoic acid + Succinyl-CoA <-> Isovaleryl-CoA + Succinate in the cytosol. 3-oxoacid CoA-transferase (Succinyl-CoA: 3-methylbutanoate), encoded by k141_8_26.
- Flavin adenine dinucleotide oxidized + Isovaleryl-CoA <-> 3-Methylbut-2-enoyl-CoA + Flavin adenine dinucleotide reduced in the cytosol. 3-Methylbutanoyl-CoA:(acceptor) 2,3-oxidoreductase (EC 1.3.8.4, 1.3.8.7, 1.3.99.10), encoded by k141_48_28.
- Propanoyl-CoA + Succinate -> Propionate (n-C3:0) + Succinyl-CoA in the cytosol. Propanoyl-CoA: succinate CoA-transferase (EC 2.8.3.1), encoded by k141_8_26.
- ATP + Coenzyme A + Propionate (n-C3:0) -> ADP + Phosphate + Propanoyl-CoA in the cytosol. Acetate-CoA ligase (ADP-forming) (EC 6.2.1.13), encoded by k141_35_50.
- H2O + Oxaloacetate + Propanoyl-CoA -> 2-Methylcitrate + Coenzyme A + H+ in the cytosol. 2-methylcitrate synthase (EC 2.3.3.5), encoded by k141_28_286.
- 2-Methylcitrate -> Cis-2-Methylaconitate + H2O in the cytosol. 2-methylcitrate dehydratase (EC 4.2.1.79), no gene assigned.
- Cis-2-Methylaconitate + H2O <-> Methylisocitrate in the cytosol. 2-methylisocitrate dehydratase (EC 4.2.1.99), encoded by k141_28_288.
- Phosphate + Propanoyl-CoA -> Coenzyme A + Propanoyl phosphate in the cytosol. Phosphate acetyltransferase (EC 2.3.1.222, 2.3.1.8), encoded by k141_28_156 or k141_35_85.
- ADP + Propanoyl phosphate <-> ATP + Propionate (n-C3:0) in the cytosol. Propionate kinase (EC 2.7.2.15), encoded by k141_35_84.
- Succinyl-CoA -> (S)-Methylmalonyl-CoA in the cytosol. Methylmalonyl-CoA mutase, encoded by k141_28_332.
- H+ + (S)-Methylmalonyl-CoA -> CO2 + Propanoyl-CoA in the cytosol. Methylmalonyl-CoA decarboxylase (EC 4.1.1.41, 4.1.1.9), encoded by k141_49_59.
- (R)-Methylmalonyl-CoA <-> (S)-Methylmalonyl-CoA in the cytosol. Methylmalonyl-CoA epimerase (EC 5.1.99.1), encoded by k141_10_7.
- Succinyl-CoA -> (R)-Methylmalonyl-CoA in the cytosol. Methylmalonyl-CoA mutase (EC 5.4.99.2), encoded by k141_28_332 or (k141_28_332 and k141_28_333).
- D-Glyceraldehyde + H+ + Nicotinamide adenine dinucleotide - reduced <-> Glycerol + Nicotinamide adenine dinucleotide in the cytosol. Alcohol dehydrogenase (glycerol) (EC 1.1.1.21, 1.1.1.72), encoded by k141_25_175 or k141_35_286.
- ATP + Glycerol -> ADP + Glycerol 3-phosphate + H+ in the cytosol. Glycerol kinase (EC 2.7.1.30), encoded by k141_35_284.
- Glycerol 3-phosphate + Nicotinamide adenine dinucleotide phosphate <-> Dihydroxyacetone phosphate + H+ + Nicotinamide adenine dinucleotide phosphate - reduced in the cytosol. Glycerol-3-phosphate dehydrogenase (NADP) (EC 1.1.1.94), encoded by k141_28_342.
- Dihydroxyacetone phosphate + H2O -> Dihydroxyacetone + Phosphate in the cytosol. Alkaline phosphatase (EC 3.1.3.1, 3.1.3.2), encoded by k141_10_348 or k141_17_8 or k141_35_83.
- Dihydroxyacetone + Phosphoenolpyruvate -> Dihydroxyacetone phosphate + Pyruvate in the cytosol. Dihydroxyacetone phosphotransferase (EC 2.7.1.121), encoded by k141_11_185.
- L-Fuculose 1-phosphate <-> Dihydroxyacetone phosphate + L-Lactaldehyde in the cytosol. L-fuculose 1-phosphate aldolase (EC 4.1.2.17), no gene assigned.
- L-Rhamnulose 1-phosphate <-> Dihydroxyacetone phosphate + L-Lactaldehyde in the cytosol. Rhamnulose-1-phosphate aldolase (EC 4.1.2.19), encoded by k141_35_284.
- D-Tagatose 1,6-biphosphate <-> Dihydroxyacetone phosphate + Glyceraldehyde 3-phosphate in the cytosol. Tagatose-bisphosphate aldolase (EC 4.1.2.40), encoded by k141_27_5.
- H+ + L-Lactaldehyde + Nicotinamide adenine dinucleotide - reduced <-> (S)-Propane-1,2-diol + Nicotinamide adenine dinucleotide in the cytosol. Lacaldehyde reductase (S-propane-1,2-diol forming) (EC 1.1.1.77), encoded by k141_25_175 or k141_35_286.
- Glycerol 3-phosphate + H2O -> Glycerol + Phosphate in the cytosol. Glycerol-3-phosphatase (EC 3.1.3.2, 3.1.3.21), encoded by k141_25_152.
- Butanol + Nicotinamide adenine dinucleotide <-> Butanal + H+ + Nicotinamide adenine dinucleotide - reduced in the cytosol. Alcohol dehydrogenase (butanol) (EC 1.1.1.-), encoded by k141_35_286.
- Butanal + H2O + Nicotinamide adenine dinucleotide -> Butyrate (n-C4:0) + 2 H+ + Nicotinamide adenine dinucleotide - reduced in the cytosol. Aldehyde dehydrogenase (butanal, NAD), no gene assigned.
- H2O + Nicotinamide adenine dinucleotide phosphate + Propanal -> 2 H+ + Nicotinamide adenine dinucleotide phosphate - reduced + Propionate (n-C3:0) in the cytosol. Aldehyde dehydrogenase (propanal, NADP), encoded by k141_11_82.
- D Arabinose <-> D-Ribulose in the cytosol. L-fucose isomerase (EC 5.3.1.3), encoded by k141_35_287.
- L-Arabinose <-> L-Ribulose in the cytosol. L-arabinose isomerase (EC 5.3.1.4, 5.3.1.5), no gene assigned.
- ATP + L-Ribulose -> ADP + H+ + L-Ribulose 5-phosphate in the cytosol. L-ribulokinase (L-ribulose) (EC 2.7.1.16), encoded by k141_26_500.
- L-Ribulose 5-phosphate <-> D-Xylulose 5-phosphate in the cytosol. L-ribulose-phosphate 4-epimerase (EC 5.1.3.4), encoded by k141_28_410.
- Cyclic diguanosine monophosphate + H2O -> 5-Phosphoguanylyl(3->5)guanosine + H+ in the cytosol. 3,5-cyclic-nucleotide phosphodiesterase, encoded by k141_12_70 or k141_26_322 or k141_35_108 or k141_35_332 or k141_49_28.
- 2,4-Dihydroxyhept-2-enedioate -> Pyruvate + Succinic semialdehyde in the cytosol. 2,4-dihydroxyhept-2-ene-1,7-dioic acid aldolase (EC 4.1.2.52), no gene assigned.
- 2,5-diketo-D-gluconate + H+ + Nicotinamide adenine dinucleotide phosphate - reduced -> 2-Dehydro-L-gulonate + Nicotinamide adenine dinucleotide phosphate in the cytosol. 2,5-diketo-D-gluconate reductase, encoded by k141_26_262 or k141_26_282.
- 2-Dehydro-L-gulonate + H+ + Nicotinamide adenine dinucleotide - reduced -> D-Gluconate + Nicotinamide adenine dinucleotide in the cytosol. 2-Dehydro-L-gulonate reductase to gluconate (NADH), encoded by k141_25_63.
- 2-Dehydro-L-gulonate + H+ + Nicotinamide adenine dinucleotide phosphate - reduced -> D-Gluconate + Nicotinamide adenine dinucleotide phosphate in the cytosol. 2-Dehydro-L-gulonate reductase to gluconate (NADPH), encoded by k141_25_63.
- 2-Dehydro-L-gulonate + H+ + Nicotinamide adenine dinucleotide - reduced -> L-Idonate + Nicotinamide adenine dinucleotide in the cytosol. 2-dehydro-L-gulonate reductase (NADH), encoded by k141_25_63.
- 2-Dehydro-L-gulonate + H+ + Nicotinamide adenine dinucleotide phosphate - reduced -> L-Idonate + Nicotinamide adenine dinucleotide phosphate in the cytosol. 2-dehydro-L-gulonate reductase (NADPH), encoded by k141_25_63.
- 2,5-diketo-D-gluconate + H+ + Nicotinamide adenine dinucleotide - reduced -> 5-Dehydro-D-gluconate + Nicotinamide adenine dinucleotide in the cytosol. 2,5-diketo-D-gluconate reductase (NADH), encoded by k141_25_63.
- 2,5-diketo-D-gluconate + H+ + Nicotinamide adenine dinucleotide phosphate - reduced -> 5-Dehydro-D-gluconate + Nicotinamide adenine dinucleotide phosphate in the cytosol. 2,5-diketo-D-gluconate reductase (NADPH) (EC 1.1.1.215), encoded by k141_25_63.
- ATP + Deoxyribose -> 2-Deoxy-D-ribose 5-phosphate + ADP + H+ in the cytosol. Deoxyribokinase (EC 2.7.1.15), encoded by k141_27_42.
- 2-Deoxy-D-ribose 5-phosphate -> Acetaldehyde + Glyceraldehyde 3-phosphate in the cytosol. Deoxyribose-phosphate aldolase (EC 4.1.2.4), encoded by k141_29_17.
- Acetaldehyde + H2O + Nicotinamide adenine dinucleotide phosphate -> Acetate + 2 H+ + Nicotinamide adenine dinucleotide phosphate - reduced in the cytosol. Aldehyde dehydrogenase (acetaldehyde, NADP) (EC 1.2.1.-, 1.2.1.4, 1.2.1.5), encoded by k141_11_82 or k141_49_98.
- D-tartrate -> H2O + Oxaloacetate in the cytosol. D(-)-tartrate dehydratase (EC 4.2.1.81), encoded by k141_23_250.
- D-Xylonate <-> 2-dehydro-3-deoxy-D-arabinonate + H2O in the cytosol. D-xylonate dehydratase, encoded by k141_28_296.
- D-Fructose 1-phosphate + H2O -> D-Fructose + Phosphate in the cytosol. D-fructose 1-phosphate phosphatase, encoded by k141_25_152 or k141_35_341.
- L-Fucose <-> L-fuculose in the cytosol. L-fucose isomerase (EC 5.3.1.3), encoded by k141_35_287.
- ATP + L-fuculose -> ADP + L-Fuculose 1-phosphate + H+ in the cytosol. L-fuculokinase (EC 2.7.1.51), no gene assigned.
- H2O + Sucrose 6-phosphate -> D-Fructose + D-Glucose 6-phosphate in the cytosol. Beta-fructofuranosidase (EC 3.2.1.26), encoded by k141_27_44 or k141_3_3.
- Glycerol 2-phosphate + H2O -> Glycerol + Phosphate in the cytosol. Glycerol-2-phosphate phosphatase (EC 3.1.3.19), encoded by k141_5_55.
- Glycerol 2-phosphate + H2O -> Glycerol + Phosphate in the periplasm. Glycerol 2-phosphate phosphatase (periplasmic) (EC 3.1.3.19), encoded by k141_17_8.
- Beta D-Galactose -> D-Galactose in the periplasm. Aldose-1-epimerase (EC 5.1.3.3), encoded by k141_35_195.
- H2O + Melibiose -> D-Galactose + D-Glucose in the cytosol. A-galactosidase (melibiose) (EC 3.2.1.22), encoded by k141_35_31 or k141_40_77.
- ATP + D-Galactose <-> ADP + Alpha-D-Galactose 1-phosphate + H+ in the cytosol. Galactokinase (EC 2.7.1.6), encoded by k141_49_90.
- D-Galacturonate <-> D-Tagaturonate in the cytosol. Glucuronate isomerase (D-galacturonate) (EC 5.3.1.12), encoded by k141_26_531.
- Hydroxypyruvate <-> 2-Hydroxy-3-oxopropanoate in the cytosol. Hydroxypyruvate isomerase (EC 5.3.1.22), no gene assigned.
- 2-Hydroxy-3-oxopropanoate + H+ + Nicotinamide adenine dinucleotide - reduced <-> (R)-Glycerate + Nicotinamide adenine dinucleotide in the cytosol. Tartronate semialdehyde reductase (EC 1.1.1.60), no gene assigned.
- H+ + Hydroxypyruvate + Nicotinamide adenine dinucleotide - reduced -> (R)-Glycerate + Nicotinamide adenine dinucleotide in the cytosol. Hydroxypyruvate reductase (NADH) (EC 1.1.1.26, 1.1.1.29, 1.1.1.81), encoded by k141_25_63 or k141_26_49 or k141_35_319 or k141_46_38.
- H+ + Hydroxypyruvate + Nicotinamide adenine dinucleotide phosphate - reduced -> (R)-Glycerate + Nicotinamide adenine dinucleotide phosphate in the cytosol. Hydroxypyruvate reductase (NADPH) (EC 1.1.1.79, 1.1.1.81), encoded by k141_25_63 or k141_26_49 or k141_35_319.
- Myo-Inositol + O2 <-> D-Glucuronate + H2O + H+ in the cytosol. Myo-Inositol:oxygen oxidoreductase (EC 1.13.99.1), no gene assigned.
- D-Glucuronate <-> D-Fructuronate in the cytosol. Glucuronate isomerase (D-glucuronate) (EC 5.3.1.12), encoded by k141_26_531.
- D-Mannonate + Nicotinamide adenine dinucleotide <-> D-Fructuronate + H+ + Nicotinamide adenine dinucleotide - reduced in the cytosol. Mannonate oxidoreductase (EC 1.1.1.57), no gene assigned.
- H2O + Lactose -> D-Galactose + D-Glucose in the cytosol. B-galactosidase (EC 3.2.1.108, 3.2.1.23), encoded by k141_10_50 or k141_23_190 or k141_5_38.
- H2O + Lactose -> D-Galactose + D-Glucose in the periplasm. B-galactosidase (EC 3.2.1.108, 3.2.1.23), encoded by k141_35_163 or k141_5_38.
- D-Malate + Nicotinamide adenine dinucleotide -> CO2 + Nicotinamide adenine dinucleotide - reduced + Pyruvate in the cytosol. Malate decarboxylating oxidoreductase (decarboxylating) (EC 1.1.1.83), encoded by k141_48_92.
- H2O + 2(alpha-D-Mannosyl-6-phosphate)-D-glycerate -> (R)-Glycerate + D-Mannose 6-phosphate in the cytosol. 2-O-alpha-mannosyl-6-phosphate-D-glycerate hydrolase (EC 3.2.1.170), encoded by k141_35_207.
- H2O + D-Mannose 6-phosphate -> D-Mannose + Phosphate in the cytosol. Mannose 6-phosphate phosphatase, encoded by k141_25_152 or k141_35_341.
- ATP + D-Mannose -> ADP + H+ + D-Mannose 6-phosphate in the cytosol. Hexokinase (D-mannose:ATP) (EC 2.7.1.1, 2.7.1.7), encoded by k141_11_200.
- D-Mannose 1-phosphate <-> D-Mannose 6-phosphate in the cytosol. Phosphomannomutase (EC 5.4.2.8), encoded by k141_25_44 or k141_25_86 or k141_28_406.
- H2O + 1-O-methyl-Beta-D-glucuronate -> D-Glucuronate + Methanol in the cytosol. 1-O-Methyl-Beta-D-glucuronidase, encoded by k141_26_51.
- Methanol + Nicotinamide adenine dinucleotide <-> Formaldehyde + H+ + Nicotinamide adenine dinucleotide - reduced in the cytosol. Alcohol dehydrogenase (methanol) (EC 1.1.1.244), encoded by k141_25_175 or k141_25_212 or k141_35_286.
- D-Mannonate -> 2-Dehydro-3-deoxy-D-gluconate + H2O in the cytosol. D-mannonate hydrolyase (EC 4.2.1.8), encoded by k141_35_361.
- 2-Dehydro-3-deoxy-D-gluconate + ATP -> 2-Dehydro-3-deoxy-D-gluconate 6-phosphate + ADP + H+ in the cytosol. 2-dehydro-3-deoxygluconokinase (EC 2.7.1.178, 2.7.1.45), encoded by k141_11_31.
- 2-Oxobutanoate + Coenzyme A -> Formate + Propanoyl-CoA in the cytosol. 2-Oxobutanoate formate lyase (EC 2.3.1.54), encoded by k141_25_128 or k141_5_48 or k141_5_49 or (k141_25_128 and k141_25_129) or (k141_5_48 and k141_5_49).
- ATP + D-Tagatose 6-phosphate -> ADP + H+ + D-Tagatose 1,6-biphosphate in the cytosol. Phosphofructokinase (EC 2.7.1.11, 2.7.1.144, 2.7.1.56), encoded by k141_28_282 or k141_35_324.
- 2-Phosphoglycolate + H2O -> Glycolate + Phosphate in the cytosol. Phosphoglycolate phosphatase (EC 3.1.3.18), encoded by k141_23_61 or k141_9_93.
- Glycolate + Ubiquinone-8 -> Glyoxylate + Ubiquinol-8 in the cytosol. Glycolate oxidase, no gene assigned.
- H+ + D-Lactaldehyde + Nicotinamide adenine dinucleotide phosphate - reduced -> (R)-Propane-1,2-diol + Nicotinamide adenine dinucleotide phosphate in the cytosol. Propane-1,2-diol:NADP+ 1-oxidoreductase (EC 1.1.1), encoded by k141_23_102 or k141_26_262 or k141_38_21.
- Alpha-D-Ribose 1-phosphate <-> Alpha-D-Ribose 5-phosphate in the cytosol. Phosphopentomutase (EC 5.4.2.2, 5.4.2.7), encoded by k141_25_44 or k141_28_406.
- H2O + Alpha-D-Ribose 5-phosphate -> Phosphate + D-Ribose in the cytosol. Ribose 5-phosphate phosphatase, encoded by k141_25_152 or k141_35_341.
- ATP + D-Ribose -> ADP + H+ + Alpha-D-Ribose 5-phosphate in the cytosol. Ribokinase (EC 2.7.1.15), encoded by k141_27_42.
- H2O + Alpha-D-Ribose 5-phosphate -> Phosphate + D-Ribose in the periplasm. Ribose 5-phosphate phosphatase, encoded by k141_17_8.
- L-Rhamnose <-> L-Rhamnulose in the cytosol. L-rhamnose isomerase (EC 5.3.1.14), no gene assigned.
- ATP + L-Rhamnulose -> ADP + H+ + L-Rhamnulose 1-phosphate in the cytosol. Rhamnulokinase (EC 2.7.1.5), encoded by k141_35_284.
- H2O + Sucrose -> D-Fructose + D-Glucose in the cytosol. Sucrose hydrolyzing enzyme (EC 2.4.1.10, 2.4.1.4, 2.4.1.9, 3.2.1.10, 3.2.1.20, 3.2.1.26, 3.2.1.48), encoded by k141_10_86 or k141_3_3.
- 2-Oxoglutarate + O2 + Taurine -> Aminoacetaldehyde + CO2 + H+ + Sulfite + Succinate in the cytosol. Taurine dioxygenase (EC 1.14.11.17), no gene assigned.
- H2O + Alpha,alpha'-Trehalose 6-phosphate -> D-Glucose 6-phosphate + D-Glucose in the cytosol. Trehalose-6-phosphate hydrolase (EC 3.2.1.122, 3.2.1.93), encoded by k141_10_34 or k141_27_1 or k141_27_10.
- H2O + UDPglucose -> D-Glucose 1-phosphate + 2 H+ + UMP in the periplasm. UDPglucose pyrophosphohydrolase (EC 3.6.1.45, 3.6.1.8, 3.6.1.9), encoded by k141_35_17.
- H2O + Uridine -> D-Ribose + Uracil in the cytosol. Uridine hydrolase (EC 3.2.2.3), no gene assigned.
- Flavin adenine dinucleotide oxidized + Pentanoyl-CoA <-> Flavin adenine dinucleotide reduced + Pent-2-enoyl-CoA in the cytosol. Acyl-CoA dehydrogenase (pentanoyl-CoA), encoded by k141_48_28.
- D-Xylose <-> D-Xylulose in the cytosol. Xylose isomerase (EC 5.3.1.5), encoded by k141_26_501.
- ATP + D-Xylulose -> ADP + H+ + D-Xylulose 5-phosphate in the cytosol. Xylulokinase (EC 2.7.1.17), encoded by k141_26_500.
- ATP + Coenzyme A + Phenylacetic acid -> AMP + Phenylacetyl-CoA + Diphosphate in the cytosol. Phenylacetate-CoA ligase (EC 6.2.1.30), encoded by k141_11_114.
- H2O + Phenylacetyl-CoA -> Coenzyme A + H+ + Phenylacetic acid in the cytosol. Phenylacetyl-CoA thioesterase, no gene assigned.

Subsystem: Alternate Carbon Metabolism